# Degradation of aromatic compounds - Salmonella enterica subsp. enterica serovar Enteritidis OLF-SE1-1019-1
KEGG pathway senl01220
Organism: Salmonella enterica subsp. enterica serovar Enteritidis OLF-SE1-1019-1 (Prokaryotes > Bacteria > Enterobacteria > Salmonella)
Genes are placed on KEGG's reference pathway by orthology. The organism may not use every step.
Class: Pathway map

Homoprotocatechuate degradation, homoprotocatechuate => 2-oxohept-3-enedioate (module M00533, complete in this genome)
(1) 3,4-Dihydroxyphenylacetate => 2-Hydroxy-5-carboxymethylmuconate semialdehyde. 3,4-Dihydroxyphenylacetate + Oxygen <=> 2-Hydroxy-5-carboxymethylmuconate semialdehyde (R03303, EC 1.13.11.15). Catalysed by 3,4-dihydroxyphenylacetate 2,3-dioxygenase: IY59_05080.
(2) 2-Hydroxy-5-carboxymethylmuconate semialdehyde => 5-Carboxymethyl-2-hydroxymuconate. 2-Hydroxy-5-carboxymethylmuconate semialdehyde + NAD+ + H2O <=> 5-Carboxymethyl-2-hydroxymuconate + NADH + H+ (R04418, EC 1.2.1.60). Catalysed by 5-carboxymethyl-2-hydroxymuconic-semialdehyde dehydrogenase: IY59_05075.
(3) 5-Carboxymethyl-2-hydroxymuconate <=> 5-Carboxy-2-oxohept-3-enedioate (R04379, EC 5.3.3.10). Catalysed by 5-carboxymethyl-2-hydroxymuconate isomerase: IY59_05085.
(4) 5-Carboxy-2-oxohept-3-enedioate => 2-Hydroxyhepta-2,4-dienedioate. 5-Carboxy-2-oxohept-3-enedioate <=> 2-Hydroxyhepta-2,4-dienedioate + CO2 (R04380, EC 4.1.1.68). Catalysed by 5-oxopent-3-ene-1,2,5-tricarboxylate decarboxylase / 2-hydroxyhepta-2,4-diene-1,7-dioate isomerase: IY59_05070.
(5) 2-Hydroxyhepta-2,4-dienedioate => 2-Oxohept-3-enedioate. 2-Oxohept-3-enedioate <=> 2-Hydroxyhepta-2,4-dienedioate (R04134, EC 5.3.3.-). Catalysed by 5-oxopent-3-ene-1,2,5-tricarboxylate decarboxylase / 2-hydroxyhepta-2,4-diene-1,7-dioate isomerase: IY59_05070.

Further reactions
Acetaldehyde => Acetyl-CoA. Acetaldehyde + CoA + NAD+ <=> Acetyl-CoA + NADH + H+ (R00228, EC 1.2.1.10). Catalysed by acetaldehyde dehydrogenase / alcohol dehydrogenase: IY59_06790.
Phenol => 4-Hydroxybenzoate. 4-Hydroxybenzoate <=> Phenol + CO2 (R01238, EC 4.1.1.61). Catalysed by vanillate/4-hydroxybenzoate decarboxylase subunit C: IY59_14630; flavin prenyltransferase: IY59_12160, IY59_14625; vanillate/4-hydroxybenzoate decarboxylase subunit D: IY59_14635.
4-Hydroxyphenylacetate => 3,4-Dihydroxyphenylacetate. 4-Hydroxyphenylacetate + Oxygen + NADH + H+ <=> 3,4-Dihydroxyphenylacetate + NAD+ + H2O (R02698, EC 1.14.14.9). Catalysed by 4-hydroxyphenylacetate 3-monooxygenase: IY59_05060; flavin reductase (NADH): hpaC (IY59_05055).
1-Hydroxymethylnaphthalene => 1-Naphthaldehyde. 1-Hydroxymethylnaphthalene + NAD+ <=> 1-Naphthaldehyde + NADH + H+ (R06917, EC 1.1.1.1). Catalysed by S-(hydroxymethyl)glutathione dehydrogenase / alcohol dehydrogenase: IY59_07550; acetaldehyde dehydrogenase / alcohol dehydrogenase: IY59_06790; alcohol dehydrogenase, propanol-preferring: adhP (IY59_07880).
(2-Naphthyl)methanol => 2-Naphthaldehyde. (2-Naphthyl)methanol + NAD+ <=> 2-Naphthaldehyde + NADH + H+ (R06927, EC 1.1.1.1). Catalysed by S-(hydroxymethyl)glutathione dehydrogenase / alcohol dehydrogenase: IY59_07550; acetaldehyde dehydrogenase / alcohol dehydrogenase: IY59_06790; alcohol dehydrogenase, propanol-preferring: adhP.

Modules complete in this genome
Homoprotocatechuate degradation, homoprotocatechuate => 2-oxohept-3-enedioate (M00533)
